Cyanoamino acid metabolism in Aminobacterium colombiense DSM 12261
Subsystem of Aminobacterium_colombiense_DSM_12261_SEED_model (Waschina/gapseqEval), a genome-scale metabolic model of Aminobacterium colombiense DSM 12261. It holds 3 reactions and 4 genes.
The model file names no subsystems; reactions are grouped by the subsystem or pathway that their identifiers have in BiGG, VMH, KEGG or MetaCyc, so a group may be only a fragment of its pathway.

1. (5-Glutamyl)-peptide:amino-acid 5-glutamyltransferase (rxn02791_c0), EC 2.3.2.2
   L-Glutamate + L-3-Cyanoalanine <=> H2O + gamma-Glutamyl-beta-cyanoalanine  (cytosol_0)
   Genes: fig|572547.3.peg.1758

2. formamide hydro lyase cyanide forming (rxn01023_c0), EC 2.7.1.59, 4.2.1.66, 5.1.3.8
   Formamide <=> H2O + HCN  (cytosol_0)
   Genes: fig|572547.3.peg.1738

3. (Z)-phenylacetaldehyde-oxime hydro-lyase (rxn07454_c0), EC 4.99.1.7
   (Z)-Phenylacetaldehyde oxime <=> H2O + Benzyl cyanide  (cytosol_0)
   Genes: fig|572547.3.peg.222 or fig|572547.3.peg.1443